Benzoate degradation in Desulfobacca acetoxidans (strain ATCC 700848 / DSM 11109 / ASRB2)
Subsystem of Path2Models BMID000000140546, a genome-scale metabolic model of Desulfobacca acetoxidans (strain ATCC 700848 / DSM 11109 / ASRB2). It holds 6 reactions and 6 genes.
The model assigns no subsystems; reactions are grouped by the KEGG pathway of their KEGG reaction, so a group may be only a fragment of its pathway. Arrows are two-way because the pipeline did not curate directions.

reaction | equation | compartment | EC | gene rule | PMID
(S)-3-Hydroxybutanoyl-CoA:NADP+ oxidoreductase | H(+) + acetoacetyl-CoA(4-) + NADPH <-> (S)-3-hydroxybutanoyl-CoA(4-) + NADP(+) | intracellular | 1.1.1.157, 1.1.1.35 | Desac_1952 | -
(S)-3-Hydroxybutanoyl-CoA hydro-lyase | H2O + crotonoyl-CoA(4-) <-> (S)-3-hydroxybutanoyl-CoA(4-) | intracellular | 4.2.1.-, 4.2.1.116, 4.2.1.17, 4.2.1.55 | MetaCyc_GHK9_1613_MONOMER or MetaCyc_GHK9_2902_MONOMER | -
4-Hydroxybenzoyl-CoA hydrolase | H2O + 4-hydroxybenzoyl-CoA(4-) <-> H(+) + CoA + 4-hydroxybenzoate | intracellular | 3.1.2.23 | MetaCyc_GHK9_1155_MONOMER or MetaCyc_GHK9_1448_MONOMER | -
acetaldehyde:NAD+ oxidoreductase (CoA-acetylating) | H(+) + NADH(2-) + acetyl-CoA(4-) <-> CoA + acetaldehyde + NAD(+) | intracellular | 1.2.1.10 | MetaCyc_GHK9_2542_MONOMER | -
2-Hydroxymuconate semialdehyde:NAD+ 6-oxidoreductase | 2-Hydroxymuconate semialdehyde + H2O + NAD(+) <-> H(+) + NADH(2-) + (3E)-2-oxohex-3-enedioate | intracellular | 1.2.1.-, 1.2.1.32, 1.2.1.85 | - | -
4-Oxalocrotonate carboxy-lyase | H(+) + (3E)-2-oxohex-3-enedioate <-> CO(2) + 2-Hydroxy-2,4-pentadienoate | intracellular | 4.1.1.77 | - | -

Genes: Desac_1952, MetaCyc_GHK9_1613_MONOMER, MetaCyc_GHK9_2902_MONOMER, MetaCyc_GHK9_2542_MONOMER, MetaCyc_GHK9_1155_MONOMER, MetaCyc_GHK9_1448_MONOMER